glucosinolate biosynthesis from hexahomomethionine in an organism or community that the file does not name
Subsystem of 382_genome (pavan-kumar-s/community_modelling), a genome-scale metabolic model of an organism or community that the file does not name. It holds 7 reactions and 4 genes.

1. L-Cysteine hydrogen-sulfide-lyase (deaminating; pyruvate-forming) (rxn00566_c0), EC 4.4.1.13, 4.4.1.6, 4.4.1.8
   H2O + L-Cysteine -> H+ + Pyruvate + NH3 + H2S  (cytosol)
   Genes: NODE_1_1687037_1688221 or NODE_1_193920_195086 or NODE_1_2706563_2707720 or NODE_1_1459050_1457899
   KEGG R00782; MetaNetX MNXR96994

2. L-Cystine L-Cysteine-lyase (deaminating) (rxn01735_c0), EC 4.4.1.13, 4.4.1.6, 4.4.1.8
   H2O + L-Cystine <-> Pyruvate + NH3 + Thiocysteine  (cytosol)
   Genes: NODE_1_1687037_1688221 or NODE_1_193920_195086 or NODE_1_2706563_2707720 or NODE_1_1459050_1457899
   KEGG R02408; MetaNetX MNXR96943

3. Cystathionine L-homocysteine-lyase (deaminating) (rxn00950_c0), EC 4.4.1.13, 4.4.1.6, 4.4.1.8
   H2O + Cystathionine -> Pyruvate + NH3 + Homocysteine  (cytosol)
   Genes: NODE_1_1687037_1688221 or NODE_1_193920_195086 or NODE_1_2706563_2707720 or NODE_1_1459050_1457899

4. Selenocystathionine L-homocysteine-lyase (deaminating) (rxn03379_c0), EC 4.4.1.13, 4.4.1.6, 4.4.1.8
   H2O + Selenocystathionine -> Pyruvate + NH3 + Selenohomocysteine  (cytosol)
   Genes: NODE_1_1687037_1688221 or NODE_1_193920_195086 or NODE_1_2706563_2707720 or NODE_1_1459050_1457899
   KEGG R04941; MetaNetX MNXR104316

5. S-Alkyl-L-cysteine alkylthiol-lyase (deaminating) (rxn06282_c0), EC 4.4.1.13, 4.4.1.6, 4.4.1.8
   H2O + H+ + S-Alkyl-L-cysteine -> Pyruvate + NH3 + Alkyl thiol  (cytosol)
   Genes: NODE_1_1687037_1688221 or NODE_1_193920_195086 or NODE_1_2706563_2707720 or NODE_1_1459050_1457899
   KEGG R02953; MetaNetX MNXR107849

6. RS-CH2-CH(NH3+)COO- thiol-lyase (deaminating) (rxn06404_c0), EC 4.4.1.13, 4.4.1.6, 4.4.1.8
   H2O + H+ + S-Aryl-L-cysteine -> Pyruvate + NH3 + RSH  (cytosol)
   Genes: NODE_1_1687037_1688221 or NODE_1_193920_195086 or NODE_1_2706563_2707720 or NODE_1_1459050_1457899
   KEGG R03528; MetaNetX MNXR108231

7. L-cystathionine L-homocysteine-lyase (deaminating; pyruvate-forming) (rxn15166_c0), EC 4.4.1.13, 4.4.1.6, 4.4.1.8
   H2O + (2R)-2-azaniumyl-4-{[(2R)-2-azaniumyl-2-carboxylatoethyl]sulfanyl}butanoate -> Pyruvate + NH3 + Homocysteine  (cytosol)
   Genes: NODE_1_1687037_1688221 or NODE_1_193920_195086 or NODE_1_2706563_2707720 or NODE_1_1459050_1457899

Genes: NODE_1_1687037_1688221, NODE_1_193920_195086, NODE_1_2706563_2707720, NODE_1_1459050_1457899